# Pentose and glucuronate interconversions - Halorhabdus sp. SVX81
KEGG pathway hasv00040
Organism: Halorhabdus sp. SVX81 (Prokaryotes > Archaea > Methanobacteriota > Halorhabdus)
Genes are placed on KEGG's reference pathway by orthology. The organism may not use every step.
Class: Metabolism > Carbohydrate metabolism

Reactions
UDP-glucose <=> UDP-glucuronate. UDP-glucose + H2O + 2 NAD+ <=> UDP-glucuronate + 2 NADH + 2 H+ (R00286, EC 1.1.1.22). Catalysed by UDPglucose 6-dehydrogenase: aglM (SVXHr_0473).
beta-D-Glucuronoside => D-Glucuronate. H2O + beta-D-Glucuronoside <=> D-Glucuronate + Alcohol (R01478, EC 3.2.1.31). Catalysed by beta-glucuronidase: uidA (SVXHr_1731).
Xylitol <=> D-Xylulose. Xylitol + NAD+ <=> D-Xylulose + NADH + H+ (R01896, EC 1.1.1.14). Catalysed by L-iditol 2-dehydrogenase: tdh2 (SVXHr_2616).
D-Xylulose <=> D-Xylulose 5-phosphate. ATP + D-Xylulose <=> ADP + D-Xylulose 5-phosphate (R01639, EC 2.7.1.17). Catalysed by xylulokinase: xylB2 (SVXHr_2112).
Digalacturonate => D-Galacturonate. Digalacturonate + H2O <=> 2 D-Galacturonate (R07413, EC 3.2.1.67). Catalysed by galacturan 1,4-alpha-galacturonidase: celF (SVXHr_0766), celF2 (SVXHr_1484).
D-Glucuronate <=> D-Fructuronate (R01482, EC 5.3.1.12). Catalysed by glucuronate isomerase: uxaC (SVXHr_0757), uxaC2 (SVXHr_1483).
D-Mannonate <=> 2-Dehydro-3-deoxy-D-gluconate. D-Mannonate <=> 2-Dehydro-3-deoxy-D-gluconate + H2O (R05606, EC 4.2.1.8). Catalysed by mannonate dehydratase: uxuA (SVXHr_0758).
D-Galacturonate <=> D-Tagaturonate (R01983, EC 5.3.1.12). Catalysed by glucuronate isomerase: uxaC, uxaC2.
D-Xylose => D-Xylonolactone. D-Xylose + NAD+ <=> D-Xylonolactone + NADH + H+ (R01429, EC 1.1.1.121, 1.1.1.175). Catalysed by D-xylose 1-dehydrogenase (NADP+, D-xylono-1,5-lactone-forming): xdh (SVXHr_1234).
D-Xylonate <=> 2-Dehydro-3-deoxy-D-xylonate. D-Xylonate <=> 2-Dehydro-3-deoxy-D-xylonate + H2O (R02429, EC 4.2.1.82). Catalysed by D-xylonate dehydratase: gnaD (SVXHr_2287).
D-Xylose => D-Xylonolactone. D-Xylose + NADP+ <=> D-Xylonolactone + NADPH + H+ (R01430, EC 1.1.1.179). Catalysed by D-xylose 1-dehydrogenase (NADP+, D-xylono-1,5-lactone-forming): xdh.
D-Xylose <=> D-Xylulose (R01432, EC 5.3.1.5). Catalysed by xylose isomerase: xilA (SVXHr_2114).
D-Xylose => D-Xylono-1,4-lactone. D-Xylose + NADP+ <=> D-Xylono-1,4-lactone + NADPH + H+ (R12643, EC 1.1.1.424). Catalysed by D-xylose 1-dehydrogenase (NADP+, D-xylono-1,4-lactone-forming): xacA (SVXHr_2301).
D-Tagaturonate <=> D-Fructuronate (R11624, EC 5.1.2.7). Catalysed by tagaturonate epimerase: uxaE (SVXHr_1482).
D-Ribulose 5-phosphate <=> D-Xylulose 5-phosphate (R01529, EC 5.1.3.1). Catalysed by ribulose-phosphate 3-epimerase: rpe (SVXHr_0783).
D-Ribulose <=> D-Ribulose 5-phosphate. ATP + D-Ribulose <=> ADP + D-Ribulose 5-phosphate (R01526, EC 2.7.1.16). Catalysed by ribulokinase: xylB (SVXHr_0464).
L-Arabinose <=> L-Ribulose (R01761, EC 5.3.1.4). Catalysed by L-arabinose isomerase: araA (SVXHr_0459).
L-Ribulose <=> L-Ribulose 5-phosphate. ATP + L-Ribulose <=> ADP + L-Ribulose 5-phosphate (R02439, EC 2.7.1.16). Catalysed by ribulokinase: xylB.
L-Ribulose 5-phosphate <=> D-Xylulose 5-phosphate (R05850, EC 5.1.3.4). Catalysed by L-ribulose-5-phosphate 4-epimerase: araD (SVXHr_0465).
